iECSP_1301 (pascalaldo/bigg_models_data): Nucleotide Salvage Pathway
Organism: an organism or community that the file does not name
141 reactions and 79 genes.
The model file names no subsystems; reactions are grouped by the subsystem or pathway that their identifiers have in BiGG, VMH, KEGG or MetaCyc, so a group may be only a fragment of its pathway.

1. 2',3'-cyclic-nucleotide phosphodiesterase (UMP) (periplasm), EC 3.1.4.16
   2',3'-Cyclic UMP + H2O -> 3'-UMP + H+  (periplasm)
   Genes: ECSP_5315

2. 3'-nucleotidase (UMP) (periplasm), EC 3.1.3.6
   3'-UMP + H2O -> Phosphate + Uridine  (periplasm)
   Genes: ECSP_5315

3. 2',3'-cyclic-nucleotide phosphodiesterase (CMP) (periplasm), EC 3.1.4.16
   2',3'-Cyclic CMP + H2O -> 3'-cmp + H+  (periplasm)
   Genes: ECSP_5315

4. 3'-nucleotidase (CMP) (periplasm), EC 3.1.3.6
   3'-cmp + H2O -> Cytidine + Phosphate  (periplasm)
   Genes: ECSP_5315

5. 2',3'-cyclic-nucleotide phosphodiesterase (AMP) (periplasm), EC 3.1.4.16
   2',3'-Cyclic AMP + H2O -> 3'-AMP + H+  (periplasm)
   Genes: ECSP_5315

6. 3'-nucleotidase (AMP) (periplasm), EC 3.1.3.6
   3'-AMP + H2O -> Adenosine + Phosphate  (periplasm)
   Genes: ECSP_5315

7. 2',3'-cyclic-nucleotide phosphodiesterase (GMP) (periplasm), EC 3.1.4.16
   2',3'-Cyclic GMP + H2O -> 3'-GMP + H+  (periplasm)
   Genes: ECSP_5315

8. 3'-nucleotidase (GMP) (periplasm), EC 3.1.3.6
   3'-GMP + H2O -> Guanosine + Phosphate  (periplasm)
   Genes: ECSP_5315

9. adenylate kinase, EC 2.7.4.3
   AMP + ATP <-> 2 ADP  (cytosol)
   Genes: ECSP_0541

10. adentylate kinase (GTP), EC 2.7.4.10, 2.7.4.4
   AMP + GTP <-> ADP + GDP  (cytosol)
   Genes: ECSP_0541

11. adenylate cyclase, EC 4.6.1.1
   ATP -> cAMP + Diphosphate  (cytosol)
   Genes: ECSP_4858

12. 3',5'-cyclic-nucleotide phosphodiesterase, EC 3.1.4.17, 3.1.4.53
   cAMP + H2O -> AMP + H+  (cytosol)
   Genes: dosP

13. ADPribose diphosphatase, EC 3.6.1.13
   ADPribose + H2O -> AMP + 2 H+ + alpha-D-Ribose 5-phosphate  (cytosol)
   Genes: ECSP_4346 or ECSP_4013

14. AMP nucleosidase, EC 3.2.2.4
   AMP + H2O -> Adenine + alpha-D-Ribose 5-phosphate  (cytosol)
   Genes: ECSP_2644

15. adenine deaminase, EC 3.5.4.2
   Adenine + H2O + H+ -> Hypoxanthine + Ammonium  (cytosol)
   Genes: ECSP_4714

16. hypoxanthine dehydrogenase, EC 1.17.1.4
   H2O + Hypoxanthine + NAD+ -> H+ + NADH + Xanthine  (cytosol)
   Genes: ECSP_3836 and ECSP_3837 and ECSP_3838

17. xanthine dehydrogenase, EC 1.17.1.4
   H2O + NAD+ + Xanthine -> H+ + NADH + Urate  (cytosol)
   Genes: ECSP_3836 and ECSP_3837 and ECSP_3838

18. xanthine phosphoribosyltransferase, EC 2.4.2.22, 2.4.2.8
   5-Phospho-alpha-D-ribose 1-diphosphate + Xanthine -> Diphosphate + Xanthosine 5'-phosphate  (cytosol)
   Genes: ECSP_0272

19. 5'-nucleotidase (XMP), EC 3.1.3.5
   H2O + Xanthosine 5'-phosphate -> Phosphate + Xanthosine  (cytosol)
   Genes: ECSP_3692

20. Xanthosine hydrolase, EC 3.2.2.1
   H2O + Xanthosine -> D-Ribose + Xanthine  (cytosol)
   Genes: ECSP_0031

21. purine nucleoside phosphorylase Xanthosine, EC 2.4.2.-, 2.4.2.1
   Phosphate + Xanthosine <-> alpha-D-Ribose 1-phosphate + Xanthine  (cytosol)
   Genes: xapA

22. purine-nucleoside phosphorylase (Adenosine), EC 2.4.2.1
   Adenosine + Phosphate <-> Adenine + alpha-D-Ribose 1-phosphate  (cytosol)
   Genes: ECSP_5467

23. adenine phosphoribosyltransferase, EC 2.4.2.7, 2.4.2.8
   Adenine + 5-Phospho-alpha-D-ribose 1-diphosphate -> AMP + Diphosphate  (cytosol)
   Genes: ECSP_0536

24. purine-nucleoside phosphorylase (Deoxyadenosine), EC 2.4.2.1
   Deoxyadenosine + Phosphate <-> 2-Deoxy-D-ribose 1-phosphate + Adenine  (cytosol)
   Genes: ECSP_5467

25. deoxyuridine phosphorylase, EC 2.4.2.1, 2.4.2.2, 2.4.2.3
   Deoxyuridine + Phosphate <-> 2-Deoxy-D-ribose 1-phosphate + Uracil  (cytosol)
   Genes: ECSP_5465 or ECSP_5467

26. purine-nucleoside phosphorylase (Deoxyguanosine), EC 2.4.2.1, 2.4.2.4
   Deoxyguanosine + Phosphate <-> 2-Deoxy-D-ribose 1-phosphate + Guanine  (cytosol)
   Genes: ECSP_5467

27. purine-nucleoside phosphorylase (Deoxyinosine), EC 2.4.2.1, 2.4.2.4
   Deoxyinosine + Phosphate <-> 2-Deoxy-D-ribose 1-phosphate + Hypoxanthine  (cytosol)
   Genes: ECSP_5467

28. thymidine phosphorylase, EC 2.4.2.2, 2.4.2.4
   Phosphate + Thymidine <-> 2-Deoxy-D-ribose 1-phosphate + Thymine  (cytosol)
   Genes: ECSP_5465

29. hypoxanthine phosphoribosyltransferase (Hypoxanthine), EC 2.4.2.8
   Hypoxanthine + 5-Phospho-alpha-D-ribose 1-diphosphate -> IMP + Diphosphate  (cytosol)
   Genes: ECSP_0272 or ECSP_0126

30. 5'-nucleotidase (IMP), EC 3.1.3.5, 3.1.3.99
   H2O + IMP -> Inosine + Phosphate  (cytosol)
   Genes: ECSP_3692

31. Inosine hydrolase, EC 3.2.2.1, 3.2.2.2, 3.2.2.8
   H2O + Inosine -> Hypoxanthine + D-Ribose  (cytosol)
   Genes: ECSP_0031

32. purine-nucleoside phosphorylase (Inosine), EC 2.4.2.1, 2.4.2.15
   Inosine + Phosphate <-> Hypoxanthine + alpha-D-Ribose 1-phosphate  (cytosol)
   Genes: ECSP_5467

33. purine-nucleoside phosphorylase (Guanosine), EC 2.4.2.1, 2.4.2.15
   Guanosine + Phosphate <-> Guanine + alpha-D-Ribose 1-phosphate  (cytosol)
   Genes: ECSP_5467

34. guanine deaminase, EC 3.5.4.3
   Guanine + H2O + H+ -> Ammonium + Xanthine  (cytosol)
   Genes: ECSP_3853

35. guanine phosphoribosyltransferase, EC 2.4.2.22, 2.4.2.7, 2.4.2.8
   Guanine + 5-Phospho-alpha-D-ribose 1-diphosphate -> GMP + Diphosphate  (cytosol)
   Genes: ECSP_0272 or ECSP_0126

36. guanylate kinase (GMP:ATP), EC 2.7.4.8
   ATP + GMP <-> ADP + GDP  (cytosol)
   Genes: ECSP_4642

37. 5'-nucleotidase (GMP), EC 3.1.3.5
   GMP + H2O -> Guanosine + Phosphate  (cytosol)
   Genes: ECSP_3692

38. guanosine kinase, EC 2.7.1.73
   ATP + Guanosine -> ADP + GMP + H+  (cytosol)
   Genes: ECSP_0544

39. pyrimidine-nucleoside phosphorylase (uracil), EC 2.4.2.2, 2.4.2.3
   Phosphate + Uridine <-> alpha-D-Ribose 1-phosphate + Uracil  (cytosol)
   Genes: ECSP_4886

40. dihydrouracil dehydrogenase (NAD), EC 1.3.1.1
   5,6-dihydrouracil + NAD+ <-> H+ + NADH + Uracil  (cytosol)
   Genes: ECSP_3025 and ECSP_3024

41. pyrimidine oxygenase
   H+ + NADH + O2 + Uracil -> NAD+ + Ureidoacrylate peracid  (cytosol)
   Genes: ECSP_1181 and ECSP_1176

42. peroxyureidoacrylate hydrolase, EC 3.5.1.110
   H2O + Ureidoacrylate peracid -> Carbamate + H+ + Peroxyaminoacrylate  (cytosol)
   Genes: ECSP_1180

43. carbamate deaminase, EC 3.5.1.110, 4.2.1.104
   Carbamate + 2 H+ -> CO2 + Ammonium  (cytosol)
   Genes: none (spontaneous)

44. peroxyaminoacrylate reductase
   NADH + Peroxyaminoacrylate -> 3-Aminoacrylate + H2O + NAD+  (cytosol)
   Genes: ECSP_1179

45. 3-aminoacrylate hydrolase, EC 3.5.1.-
   3-Aminoacrylate + H2O + H+ -> Malonate semialdehyde + Ammonium  (cytosol)
   Genes: ECSP_1178

46. malonic semialdehyde reductase, EC 1.1.1.-, 1.1.1.298
   H+ + Malonate semialdehyde + NADPH -> 3-Hydroxypropanoate + NADP+  (cytosol)
   Genes: ECSP_1177 or ECSP_2026

47. uracil phosphoribosyltransferase, EC 2.4.2.9
   5-Phospho-alpha-D-ribose 1-diphosphate + Uracil -> Diphosphate + UMP  (cytosol)
   Genes: ECSP_3437

48. 5'-nucleotidase (UMP), EC 3.1.3.5
   H2O + UMP -> Phosphate + Uridine  (cytosol)
   Genes: ECSP_3692 or ECSP_5456

49. uridine kinase (GTP:Uridine), EC 2.7.1.48
   GTP + Uridine -> GDP + H+ + UMP  (cytosol)
   Genes: ECSP_2823

50. UMP kinase, EC 2.7.4.14, 2.7.4.22, 2.7.4.4
   ATP + UMP <-> ADP + UDP  (cytosol)
   Genes: ECSP_1014 or ECSP_0170

51. insosine kinase, EC 2.7.1.73
   ATP + Inosine -> ADP + H+ + IMP  (cytosol)
   Genes: ECSP_0544

52. Ap4A synthetase, EC 2.7.7
   2 ATP + H+ -> P1,P4-Bis(5'-adenosyl) tetraphosphate + Diphosphate  (cytosol)
   Genes: ECSP_3859

53. Ap4A hydrolase, EC 3.6.1.41
   P1,P4-Bis(5'-adenosyl) tetraphosphate + H2O -> 2 ADP + 2 H+  (cytosol)
   Genes: ECSP_0054

54. Ap5A hydrolase, EC 3.6.1.61
   P1,P5-Bis(5'-adenosyl) pentaphosphate + H2O -> ADP + ATP + 2 H+  (cytosol)
   Genes: ECSP_0054

55. ATP amine hydrolysis (spontaneous), EC 3.5.4.17, 3.5.4.18
   ATP + H2O + H+ -> ITP + Ammonium  (cytosol)
   Genes: none (spontaneous)

56. adentylate kinase (ITP)
   AMP + ITP <-> ADP + IDP  (cytosol)
   Genes: ECSP_0541

57. nucleoside-triphosphatase (ITP), EC 3.6.1, 3.6.1.5
   H2O + ITP -> H+ + IDP + Phosphate  (cytosol)
   Genes: ECSP_5261 or ECSP_5477

58. Nucleoside triphosphate pyrophosphorylase (itp), EC 3.6.1.-, 3.6.1.8, 3.6.1.9
   H2O + ITP -> H+ + IMP + Diphosphate  (cytosol)
   Genes: ECSP_3925

59. CMP nucleosidase, EC 3.2.2.10
   CMP + H2O -> Cytosine + alpha-D-Ribose 5-phosphate  (cytosol)

60. Cytosine deaminase, EC 3.5.4.1
   Cytosine + H2O + H+ -> Ammonium + Uracil  (cytosol)
   Genes: ECSP_0399

61. cytidylate kinase (CMP), EC 2.7.4.14, 2.7.4.25
   ATP + CMP <-> ADP + CDP  (cytosol)
   Genes: ECSP_1014

62. nucleoside-diphosphate kinase (ATP:CDP), EC 2.7.4.6
   ATP + CDP <-> ADP + CTP  (cytosol)
   Genes: ECSP_3458 or ECSP_0541

63. nucleoside-triphosphatase (CTP), EC 3.6.1.15, 3.6.1.5
   CTP + H2O -> CDP + H+ + Phosphate  (cytosol)
   Genes: ECSP_5261

64. ribonucleoside-diphosphate reductase (CDP), EC 1.17.4.1
   CDP + Reduced thioredoxin -> dCDP + H2O + Oxidized thioredoxin  (cytosol)
   Genes: ((ECSP_3107 and ECSP_3108) and ECSP_4829) or ((ECSP_3107 and ECSP_3108) and ECSP_3529)

65. cytidylate kinase (dCMP), EC 2.7.4.13, 2.7.4.14, 2.7.4.25
   ATP + dCMP <-> ADP + dCDP  (cytosol)
   Genes: ECSP_1014

66. nucleoside-diphosphate kinase (ATP:dCDP), EC 2.7.4.6
   ATP + dCDP <-> ADP + dCTP  (cytosol)
   Genes: ECSP_0541 or ECSP_3458

67. dCTP deaminase, EC 3.5.4.13
   dCTP + H2O + H+ -> dUTP + Ammonium  (cytosol)
   Genes: ECSP_2822

68. dUTP diphosphatase, EC 3.6.1.-, 3.6.1.23, 3.6.1.9
   dUTP + H2O -> dUMP + H+ + Diphosphate  (cytosol)
   Genes: ECSP_4634 or ECSP_3128

69. 5'-nucleotidase (dUMP), EC 3.1.3.5, 3.1.3.89
   dUMP + H2O -> Deoxyuridine + Phosphate  (cytosol)
   Genes: ECSP_3165 or ECSP_3692 or ECSP_5456

70. deoxyuridine kinase (ATP:Deoxyuridine), EC 2.7.1.145, 2.7.1.21
   ATP + Deoxyuridine -> ADP + dUMP + H+  (cytosol)
   Genes: ECSP_1630

71. thymidylate synthase, EC 2.1.1.45
   dUMP + 5,10-Methylenetetrahydrofolate -> 7,8-Dihydrofolate + dTMP  (cytosol)
   Genes: ECSP_3779

72. dTMP kinase, EC 2.7.4.12, 2.7.4.13, 2.7.4.9
   ATP + dTMP <-> ADP + dTDP  (cytosol)
   Genes: ECSP_1399

73. nucleoside-diphosphate kinase (ATP:dTDP), EC 2.7.4.6
   ATP + dTDP <-> ADP + dTTP  (cytosol)
   Genes: ECSP_0541 or ECSP_3458

74. Nucleoside triphosphate pyrophosphorylase (dttp), EC 3.6.1.19, 3.6.1.9
   dTTP + H2O -> dTMP + H+ + Diphosphate  (cytosol)
   Genes: ECSP_3733 or ECSP_3128

75. 5'-nucleotidase (dTMP), EC 3.1.3.35, 3.1.3.5, 3.1.3.89
   dTMP + H2O -> Phosphate + Thymidine  (cytosol)
   Genes: ECSP_3165 or ECSP_3692 or ECSP_5456

76. thymidine kinase (ATP:thymidine), EC 2.7.1.145, 2.7.1.21
   ATP + Thymidine -> ADP + dTMP + H+  (cytosol)
   Genes: ECSP_1630

77. uridylate kinase dUMP, EC 2.7.4.13, 2.7.4.4, 2.7.4.9
   ATP + dUMP <-> ADP + dUDP  (cytosol)
   Genes: ECSP_0170

78. nucleoside-diphosphate kinase (ATP:dUDP), EC 2.7.4.6
   ATP + dUDP <-> ADP + dUTP  (cytosol)
   Genes: ECSP_3458 or ECSP_0541

79. Nucleoside triphosphate pyrophosphorylase (dctp), EC 3.6.1.12, 3.6.1.65, 3.6.1.9
   dCTP + H2O -> dCMP + H+ + Diphosphate  (cytosol)
   Genes: ECSP_3733 or ECSP_3128 or ECSP_2327

80. 5'-nucleotidase (dCMP), EC 3.1.3.5, 3.1.3.89
   dCMP + H2O -> Deoxycytidine + Phosphate  (cytosol)
   Genes: ECSP_3692 or ECSP_3165

81. deoxycytidine deaminase, EC 3.5.4.5
   Deoxycytidine + H2O + H+ -> Deoxyuridine + Ammonium  (cytosol)
   Genes: ECSP_3021

82. ribonucleoside-diphosphate reductase (CDP) (glutaredoxin)
   CDP + glutaredoxin (reduced) -> dCDP + glutaredoxin (oxidized) + H2O  (cytosol)
   Genes: (ECSP_0949 and (ECSP_3623 and ECSP_3624)) or (ECSP_4607 and (ECSP_3623 and ECSP_3624)) or (ECSP_2219 and (ECSP_3623 and ECSP_3624)) or (ECSP_1365 and (ECSP_3623 and ECSP_3624))

83. Nucleoside triphosphate pyrophosphorylase (ctp), EC 3.6.1.65, 3.6.1.8, 3.6.1.9
   CTP + H2O -> CMP + H+ + Diphosphate  (cytosol)
   Genes: ECSP_2327 or ECSP_3733

84. ribonucleoside-triphosphate reductase (CTP) (flavodoxin)
   CTP + 2 Flavodoxin reduced + 2 H+ -> dCTP + 2 flavodoxin semi oxidized + H2O  (cytosol)
   Genes: (ECSP_0732 and ECSP_4987 and ECSP_5339 and ECSP_5337) or (ECSP_3863 and ECSP_4987 and ECSP_5339 and ECSP_5337) or (ECSP_0732 and ECSP_5339) or (ECSP_3863 and ECSP_5339)

85. Gp4G hydrolase
   P1,P4-Bis(5'-guanosyl) tetraphosphate + H2O -> 2 GDP + 2 H+  (cytosol)
   Genes: ECSP_0054

86. GTP amine hydrolysis (spontaneous)
   GTP + H2O + H+ -> Ammonium + XTP  (cytosol)
   Genes: none (spontaneous)

87. nucleoside-triphosphatase (XTP), EC 3.6.1
   H2O + XTP -> H+ + Phosphate + XDP  (cytosol)
   Genes: ECSP_5477

88. Nucleoside triphosphate pyrophosphorylase (xtp), EC 3.6.1.-, 3.6.1.66
   H2O + XTP -> H+ + Diphosphate + Xanthosine 5'-phosphate  (cytosol)
   Genes: ECSP_3925

89. guanylate cyclase, EC 4.6.1.1, 4.6.1.2
   GTP -> 3',5'-Cyclic GMP + Diphosphate  (cytosol)

90. 3',5'-cyclic-nucleotide phosphodiesterase, EC 3.1.4.17, 3.1.4.35
   3',5'-Cyclic GMP + H2O -> GMP + H+  (cytosol)
   Genes: dosP

91. nucleoside-diphosphate kinase (ATP:GDP), EC 2.7.4.6
   ATP + GDP <-> ADP + GTP  (cytosol)
   Genes: ECSP_0541 or ECSP_3458

92. nucleoside-diphosphate kinase (ATP:UDP), EC 2.7.4.6
   ATP + UDP <-> ADP + UTP  (cytosol)
   Genes: ECSP_0541 or ECSP_3458

93. Nucleoside triphosphate pyrophosphorylase (utp), EC 3.6.1.8, 3.6.1.9
   H2O + UTP -> H+ + Diphosphate + UMP  (cytosol)
   Genes: ECSP_3733

94. ribonucleoside-triphosphate reductase (UTP) (flavodoxin)
   2 Flavodoxin reduced + 2 H+ + UTP -> dUTP + 2 flavodoxin semi oxidized + H2O  (cytosol)
   Genes: (ECSP_0732 and ECSP_4987 and ECSP_5339 and ECSP_5337) or (ECSP_3863 and ECSP_4987 and ECSP_5339 and ECSP_5337) or (ECSP_0732 and ECSP_5339) or (ECSP_3863 and ECSP_5339)

95. nicotinate-nucleotide adenylyltransferase, EC 2.7.7.1, 2.7.7.18
   ATP + H+ + Nicotinate D-ribonucleotide <-> Deamino-NAD+ + Diphosphate  (cytosol)
   Genes: ECSP_0692

96. 5'-nucleotidase (XMP), EC 3.1.3.5
   H2O + Xanthosine 5'-phosphate -> Phosphate + Xanthosine  (periplasm)
   Genes: ECSP_0547 or ECSP_5152

97. 5'-nucleotidase (IMP), EC 3.1.3.5, 3.1.3.99
   H2O + IMP -> Inosine + Phosphate  (periplasm)
   Genes: ECSP_0547 or ECSP_5152

98. 5'-nucleotidase (dIMP) (periplasm)
   dIMP + H2O -> Deoxyinosine + Phosphate  (periplasm)
   Genes: ECSP_0547 or ECSP_5152

99. 5'-nucleotidase (dUMP), EC 3.1.3.5, 3.1.3.89
   dUMP + H2O -> Deoxyuridine + Phosphate  (periplasm)
   Genes: ECSP_0547 or ECSP_5152

100. 5'-nucleotidase (UMP), EC 3.1.3.5
   H2O + UMP -> Phosphate + Uridine  (periplasm)
   Genes: ECSP_0547 or ECSP_5152

101. 5'-nucleotidase (dCMP), EC 3.1.3.5, 3.1.3.89
   dCMP + H2O -> Deoxycytidine + Phosphate  (periplasm)
   Genes: ECSP_0547 or ECSP_5152

102. 5'-nucleotidase (CMP), EC 3.1.3.5, 3.1.3.91
   CMP + H2O -> Cytidine + Phosphate  (cytosol)
   Genes: ECSP_3692

103. cytidine deaminase, EC 3.5.4.5
   Cytidine + H2O + H+ -> Ammonium + Uridine  (cytosol)
   Genes: ECSP_3021

104. cytidine kinase (GTP), EC 2.7.1.213, 2.7.1.48
   Cytidine + GTP -> CMP + GDP + H+  (cytosol)
   Genes: ECSP_2823

105. 5'-nucleotidase (CMP), EC 3.1.3.5, 3.1.3.91
   CMP + H2O -> Cytidine + Phosphate  (periplasm)
   Genes: ECSP_0547 or ECSP_5152

106. 5'-nucleotidase (dTMP), EC 3.1.3.35, 3.1.3.5, 3.1.3.89
   dTMP + H2O -> Phosphate + Thymidine  (periplasm)
   Genes: ECSP_0547 or ECSP_5152

107. 5'-nucleotidase (dAMP), EC 3.1.3.5, 3.1.3.89
   dAMP + H2O -> Deoxyadenosine + Phosphate  (periplasm)
   Genes: ECSP_0547 or ECSP_5152

108. 5'-nucleotidase (AMP), EC 3.1.3.5
   AMP + H2O -> Adenosine + Phosphate  (cytosol)
   Genes: ECSP_3692

109. Adenosine deaminase, EC 3.5.4.4
   Adenosine + H2O + H+ -> Inosine + Ammonium  (cytosol)
   Genes: ECSP_2187

110. adenosine kinase, EC 2.7.1.20, 2.7.1.74
   Adenosine + ATP -> ADP + AMP + H+  (cytosol)
   Genes: ECSP_0541

111. 5'-nucleotidase (AMP), EC 3.1.3.5
   AMP + H2O -> Adenosine + Phosphate  (periplasm)
   Genes: ECSP_0547 or ECSP_5152

112. 5'-nucleotidase (dGMP), EC 3.1.3.5, 3.1.3.89
   dGMP + H2O -> Deoxyguanosine + Phosphate  (periplasm)
   Genes: ECSP_0547 or ECSP_5152

113. 5'-nucleotidase (GMP), EC 3.1.3.5
   GMP + H2O -> Guanosine + Phosphate  (periplasm)
   Genes: ECSP_0547 or ECSP_5152

114. nucleoside-triphosphatase (GTP), EC 3.6.1.15, 3.6.1.5, 3.6.5.1
   GTP + H2O -> GDP + H+ + Phosphate  (cytosol)
   Genes: ECSP_5261

115. nucleoside-triphosphatase (GTP) (periplasm), EC 3.6.1.15, 3.6.1.5, 3.6.5.1
   GTP + H2O -> GDP + H+ + Phosphate  (periplasm)
   Genes: ECSP_1149

116. Nucleoside triphosphate pyrophosphorylase (gtp), EC 3.6.1.-, 3.6.1.8, 3.6.1.9
   GTP + H2O -> GMP + H+ + Diphosphate  (cytosol)
   Genes: ECSP_0102 or ECSP_3733

117. Nucleoside triphosphate pyrophosphorylase (atp), EC 3.6.1.8, 3.6.1.9
   ATP + H2O -> AMP + H+ + Diphosphate  (cytosol)
   Genes: ECSP_3733

118. Nucleoside triphosphate tripolyhydrolase
   GTP + H2O -> Guanosine + Inorganic triphosphate  (cytosol)
   Genes: ECSP_0161

119. ribonucleoside-diphosphate reductase (ADP), EC 1.17.4.1
   ADP + Reduced thioredoxin -> dADP + H2O + Oxidized thioredoxin  (cytosol)
   Genes: ((ECSP_3107 and ECSP_3108) and ECSP_3529) or ((ECSP_3107 and ECSP_3108) and ECSP_4829)

120. deoxyadenylate kinase, EC 2.7.4.11, 2.7.4.13, 2.7.4.3
   ATP + dAMP <-> ADP + dADP  (cytosol)
   Genes: ECSP_0541

121. nucleoside-diphosphate kinase (ATP:dADP), EC 2.7.4.6
   ATP + dADP <-> ADP + dATP  (cytosol)
   Genes: ECSP_0541 or ECSP_3458

122. dATP amine hydrolysis (spontaneous)
   dATP + H2O + H+ -> dITP + Ammonium  (cytosol)
   Genes: none (spontaneous)

123. nucleoside-triphosphatase (dITP)
   dITP + H2O -> dIDP + H+ + Phosphate  (cytosol)
   Genes: ECSP_5477

124. Nucleoside triphosphate pyrophosphorylase (ditp), EC 3.6.1.-, 3.6.1.66
   dITP + H2O -> dIMP + H+ + Diphosphate  (cytosol)
   Genes: ECSP_3925

125. 5'-nucleotidase (dIMP)
   dIMP + H2O -> Deoxyinosine + Phosphate  (cytosol)
   Genes: ECSP_3165 or ECSP_3692

126. Nucleoside triphosphate pyrophosphorylase (datp), EC 3.6.1.19, 3.6.1.9
   dATP + H2O -> dAMP + H+ + Diphosphate  (cytosol)
   Genes: ECSP_3733 or ECSP_2439

127. 5'-nucleotidase (dAMP), EC 3.1.3.5, 3.1.3.89
   dAMP + H2O -> Deoxyadenosine + Phosphate  (cytosol)
   Genes: ECSP_3165 or ECSP_3692

128. Deoxyadenosine deaminase, EC 3.5.4.4
   Deoxyadenosine + H2O + H+ -> Deoxyinosine + Ammonium  (cytosol)
   Genes: ECSP_2187

129. ribonucleoside-diphosphate reductase (ADP) (glutaredoxin)
   ADP + glutaredoxin (reduced) -> dADP + glutaredoxin (oxidized) + H2O  (cytosol)
   Genes: (ECSP_1365 and (ECSP_3623 and ECSP_3624)) or (ECSP_4607 and (ECSP_3623 and ECSP_3624)) or (ECSP_2219 and (ECSP_3623 and ECSP_3624)) or (ECSP_0949 and (ECSP_3623 and ECSP_3624))

130. ribonucleoside-diphosphate reductase (GDP), EC 1.17.4.1
   GDP + Reduced thioredoxin -> dGDP + H2O + Oxidized thioredoxin  (cytosol)
   Genes: ((ECSP_3107 and ECSP_3108) and ECSP_4829) or ((ECSP_3107 and ECSP_3108) and ECSP_3529)

131. deoxyguanylate kinase (dGMP:ATP), EC 2.7.4.12, 2.7.4.13, 2.7.4.8
   ATP + dGMP <-> ADP + dGDP  (cytosol)
   Genes: ECSP_4642

132. nucleoside-diphosphate kinase (ATP:dGDP), EC 2.7.4.6
   ATP + dGDP <-> ADP + dGTP  (cytosol)
   Genes: ECSP_0541 or ECSP_3458

133. Nucleoside triphosphate pyrophosphorylase (dgtp), EC 3.6.1.-, 3.6.1.19, 3.6.1.9
   dGTP + H2O -> dGMP + H+ + Diphosphate  (cytosol)
   Genes: ECSP_0102 or ECSP_3733

134. 5'-nucleotidase (dGMP), EC 3.1.3.5, 3.1.3.89
   dGMP + H2O -> Deoxyguanosine + Phosphate  (cytosol)
   Genes: ECSP_3165 or ECSP_3692

135. Nucleoside triphosphate tripolyhydrolase, EC 3.1.5.1
   dGTP + H2O -> Deoxyguanosine + Inorganic triphosphate  (cytosol)
   Genes: ECSP_0161

136. ribonucleoside-diphosphate reductase (GDP) (glutaredoxin)
   GDP + glutaredoxin (reduced) -> dGDP + glutaredoxin (oxidized) + H2O  (cytosol)
   Genes: (ECSP_0949 and (ECSP_3623 and ECSP_3624)) or (ECSP_4607 and (ECSP_3623 and ECSP_3624)) or (ECSP_1365 and (ECSP_3623 and ECSP_3624)) or (ECSP_2219 and (ECSP_3623 and ECSP_3624))

137. ribonucleoside-diphosphate reductase (UDP), EC 1.17.4.1
   Reduced thioredoxin + UDP -> dUDP + H2O + Oxidized thioredoxin  (cytosol)
   Genes: ((ECSP_3107 and ECSP_3108) and ECSP_4829) or ((ECSP_3107 and ECSP_3108) and ECSP_3529)

138. ribonucleoside-diphosphate reductase (UDP) (glutaredoxin)
   glutaredoxin (reduced) + UDP -> dUDP + glutaredoxin (oxidized) + H2O  (cytosol)
   Genes: (ECSP_0949 and (ECSP_3623 and ECSP_3624)) or (ECSP_1365 and (ECSP_3623 and ECSP_3624)) or (ECSP_4607 and (ECSP_3623 and ECSP_3624)) or (ECSP_2219 and (ECSP_3623 and ECSP_3624))

139. ribonucleoside-triphosphate reductase (ATP) (flavodoxin)
   ATP + 2 Flavodoxin reduced + 2 H+ -> dATP + 2 flavodoxin semi oxidized + H2O  (cytosol)
   Genes: (ECSP_0732 and ECSP_4987 and ECSP_5339 and ECSP_5337) or (ECSP_3863 and ECSP_4987 and ECSP_5339 and ECSP_5337) or (ECSP_0732 and ECSP_5339) or (ECSP_3863 and ECSP_5339)

140. ribonucleoside-triphosphate reductase (GTP) (flavodoxin)
   2 Flavodoxin reduced + GTP + 2 H+ -> dGTP + 2 flavodoxin semi oxidized + H2O  (cytosol)
   Genes: (ECSP_0732 and ECSP_4987 and ECSP_5339 and ECSP_5337) or (ECSP_3863 and ECSP_4987 and ECSP_5339 and ECSP_5337) or (ECSP_0732 and ECSP_5339) or (ECSP_3863 and ECSP_5339)

141. diguanylate cyclase
   2 GTP -> cdigmp + 2 Diphosphate  (cytosol)
   Genes: ECSP_2000 or ECSP_1999